One subsystem of Path2Models BMID000000141678, a genome-scale metabolic model of Rhodopseudomonas palustris (strain DX-1): 6 reactions and 13 genes.
The model assigns no subsystems; reactions are grouped by the KEGG pathway of their KEGG reaction, so a group may be only a fragment of its pathway. Arrows are two-way because the pipeline did not curate directions.

1. taurine:ferricytochrome-c oxidoreductase (deaminating), EC 1.4.2.-
   H2O + 2 ferricytochrome c + taurine <=> 2 H(+) + NH4(+) + sulfoacetaldehyde + 2 ferrocytochrome c  (intracellular)
   Genes: Rpdx1_0112
   KEGG R01685

2. L-glutamate:NAD+ oxidoreductase (deaminating), EC 1.4.1.2, 1.4.1.3, 1.4.1.4
   H2O + NAD(+) + L-glutamate <=> H(+) + NADH(2-) + NH4(+) + 2-oxoglutarate  (intracellular)
   Genes: Rpdx1_1054 or Rpdx1_1055 or Rpdx1_4544 or Rpdx1_4897
   KEGG R00243

3. L-Alanine:NAD+ oxidoreductase (deaminating), EC 1.4.1.1
   H2O + L-alanine zwitterion + NAD(+) <=> H(+) + NADH(2-) + NH4(+) + pyruvate  (intracellular)
   Genes: Rpdx1_0949
   KEGG R00396

4. (5-L-glutamyl)-peptide:taurine 5-glutamyltransferase, EC 2.3.2.2
   taurine + (5-L-Glutamyl)-peptide <=> a peptide + 5-Glutamyl-taurine  (intracellular)
   Genes: Rpdx1_0025 or Rpdx1_0936 or Rpdx1_2448 or Rpdx1_4637
   KEGG R01687

5. ATP:acetate phosphotransferase, EC 2.7.2.1, 2.7.2.15
   acetyl phosphate(2-) + ADP <=> acetate + ATP  (intracellular)
   Genes: Rpdx1_4748 or MetaCyc_GHQR_4807_MONOMER
   KEGG R00315

6. acetyl-CoA:phosphate acetyltransferase, EC 2.3.1.8
   CoA + acetyl phosphate(2-) <=> acetyl-CoA(4-) + phosphate  (intracellular)
   Genes: MetaCyc_GHQR_4808_MONOMER
   KEGG R00230

Genes: Rpdx1_0112, Rpdx1_0025, Rpdx1_0936, Rpdx1_2448, Rpdx1_4637, Rpdx1_4748, MetaCyc_GHQR_4807_MONOMER, Rpdx1_1054, Rpdx1_1055, Rpdx1_4544, Rpdx1_4897, Rpdx1_0949, MetaCyc_GHQR_4808_MONOMER

Subsystem: Taurine and hypotaurine metabolism